Organism: Rattus norvegicus
Category: Metabolic

Reactions and transport
1. NADH + Dihydroxyacetone phosphate + Hydrogen Ion => NAD + Glycerol 3-phosphate; catalyst: Glycerol-3-phosphate dehydrogenase [NAD(+)], cytoplasmic (Gpd1l)
2. Glycerol 3-phosphate + Stearidonoyl-CoA => Coenzyme A + LPA(18:4(6Z,9Z,12Z,15Z)/0:0); catalyst: Glycerol-3-phosphate acyltransferase 2, mitochondrial (Gpat2)
3. Transport: LPA(18:4(6Z,9Z,12Z,15Z)/0:0) [Mitochondrial Outer Membrane] => LPA(18:4(6Z,9Z,12Z,15Z)/0:0) [Endoplasmic Reticulum Membrane]
4. Gondoyl-CoA + LPA(18:4(6Z,9Z,12Z,15Z)/0:0) => Coenzyme A + PA(18:4(6Z,9Z,12Z,15Z)/20:1(11Z)); catalyst: 1-acylglycerol-3-phosphate O-acyltransferase 1
5. Water + PA(18:4(6Z,9Z,12Z,15Z)/20:1(11Z)) => DG(18:4(6Z,9Z,12Z,15Z)/20:1(11Z)/0:0) + Phosphate; catalyst: Lipin 2
6. Gondoyl-CoA + DG(18:4(6Z,9Z,12Z,15Z)/20:1(11Z)/0:0) => Coenzyme A + TG(18:4(6Z,9Z,12Z,15Z)/20:1(11Z)/20:1(11Z)); catalyst: Diacylglycerol O-acyltransferase (Dgat1)

Linked pathways
Glycolysis via Dihydroxyacetone phosphate

Proteins
Glycerol-3-phosphate dehydrogenase [NAD(+)] (Gpd1l, D3ZAP9); Glycerol-3-phosphate acyltransferase 2, mitochondrial (Gpat2, D3ZI76); 1-acylglycerol-3-phosphate O-acyltransferase 1; Lipin 2; Diacylglycerol O-acyltransferase 1 (Dgat1, Q9ERM3)

Metabolites
Coenzyme A; DG(18:4(6Z,9Z,12Z,15Z)/20:1(11Z)/0:0); Dihydroxyacetone phosphate; Glycerol 3-phosphate; Gondoyl-CoA; Hydrogen Ion; LPA(18:4(6Z,9Z,12Z,15Z)/0:0); NAD; NADH; PA(18:4(6Z,9Z,12Z,15Z)/20:1(11Z)); Phosphate; Stearidonoyl-CoA; TG(18:4(6Z,9Z,12Z,15Z)/20:1(11Z)/20:1(11Z)); Water

Summary
A triglyceride (TG, triacylglycerol, TAG, or triacylglyceride) is an ester derived from glycerol and three fatty acids. Triglycerides are the main constituents of body fat in humans and other animals, as well as vegetable fat. They are also present in the blood to enable the bidirectional transference of adipose fat and blood glucose from the liver, and are a major component of human skin oils (Wikipedia). De novo biosynthesis of triglycerides is also known as the phosphatidic acid pathway, and it is mainly associated with the liver and adipose tissue. All membrane-localized enzymes are coloured dark green in the image. First, dihydroxyacetone phosphate (or glycerone phosphate) from glycolysis is used by the cytosolic enzyme glycerol-3-phosphate dehydrogenase [NAD(+)] to synthesize sn-glycerol 3-phosphate. Second, the mitochondrial outer membrane enzyme glycerol-3-phosphate acyltransferase esterifies an acyl-group to the sn-1 position of sn-glycerol 3-phosphate to form 1-acyl-sn-glycerol 3-phosphate (lysophosphatidic acid or LPA). The next three steps are localized to the endoplasmic reticulum membrane. The enzyme 1-acyl-sn-glycerol-3-phosphate acyltransferase converts LPA into phosphatidic acid (1,2-diacyl-sn-glycerol 3-phosphate) by esterifying an acyl-group to the sn-2 position of the glycerol backbone. Next, magnesium-dependent phosphatidate phosphatase catalyzes the conversion of phosphatidic acid into diacylglycerol. Last, the enzyme diacylglycerol O-acyltransferase synthesizes triacylglycerol from diacylglycerol and a fatty acyl-CoA.

Pathway: De Novo Triacylglycerol Biosynthesis TG(18:4(6Z,9Z,12Z,15Z)/20:1(11Z)/20:1(11Z)) (SMP0091320, PW092340)